KBase model GCF_000283595.1: Inositol phosphate metabolism
Organism: Rickettsia japonica YH
3 reactions and 1 gene.
The model file names no subsystems; reactions are grouped by the subsystem or pathway that their identifiers have in BiGG, VMH, KEGG or MetaCyc, so a group may be only a fragment of its pathway.

1. 1D-myo-Inositol 4-phosphate phosphohydrolase, EC 3.1.3.25
   H2O + Inositol 4-phosphate => Phosphate + L-Inositol  (cytosol)
   Genes: RJP_RS01740

2. myo-Inositol-1-phosphate synthase
   D-glucose-6-phosphate => Inositol 1-phosphate  (cytosol)

3. 1D-myo-Inositol 1-phosphate phosphohydrolase, EC 3.1.3.25
   H2O + Inositol 1-phosphate => Phosphate + L-Inositol  (cytosol)
   Genes: RJP_RS01740